Pathway: Metabolic pathways - Allochromatium vinosum (part 3 of 7)
KEGG pathway alv01100
Organism: Allochromatium vinosum (Prokaryotes > Bacteria > other Gammaproteobacteria > Allochromatium)
The steps and any description are KEGG's general ones. This genome's genes are matched to them by orthology.

[Pyrimidine ribonucleotide biosynthesis, UMP => UDP/UTP,CDP/CTP (module M00052, complete in this genome)]
3) UTP <=> CTP. ATP + UTP + Ammonia <=> ADP + Orthophosphate + CTP (R00571, EC 6.3.4.2). Catalysed by CTP synthase: Alvin_0389. Alternatively: ATP + UTP + L-Glutamine + H2O <=> ADP + Orthophosphate + CTP + L-Glutamate (R00573, EC 6.3.4.2). Catalysed by CTP synthase: Alvin_0389.
4) CTP <=> CDP. ATP + CDP <=> ADP + CTP (R00570, EC 2.7.4.6). Catalysed by nucleoside-diphosphate kinase: Alvin_1280.

[Pantothenate biosynthesis, valine/L-aspartate => pantothenate (module M00119, complete in this genome)]
1) L-Valine <=> 3-Methyl-2-oxobutanoic acid. Reaction R01214 (Alvin_2102), as in step 5 of module M00019.
2) 3-Methyl-2-oxobutanoic acid <=> 2-Dehydropantoate. 5,10-Methylenetetrahydrofolate + 3-Methyl-2-oxobutanoic acid + H2O <=> Tetrahydrofolate + 2-Dehydropantoate (R01226, EC 2.1.2.11). Catalysed by 3-methyl-2-oxobutanoate hydroxymethyltransferase: Alvin_2757.
3) 2-Dehydropantoate <=> (R)-Pantoate. (R)-Pantoate + NADP+ <=> 2-Dehydropantoate + NADPH + H+ (R02472, EC 1.1.1.169). Catalysed by 2-dehydropantoate 2-reductase: Alvin_2715.
4) New starting compound: L-Aspartate <=> beta-Alanine. L-Aspartate <=> beta-Alanine + CO2 (R00489, EC 4.1.1.11). Catalysed by aspartate 1-decarboxylase: Alvin_2755.
5) (R)-Pantoate + beta-Alanine <=> Pantothenate. ATP + (R)-Pantoate + beta-Alanine <=> AMP + Diphosphate + Pantothenate (R02473, EC 6.3.2.1). Catalysed by pantoate--beta-alanine ligase: Alvin_2756.

[Coenzyme A biosynthesis, pantothenate => CoA (module M00120, complete in this genome)]
1) Pantothenate <=> D-4'-Phosphopantothenate. ATP + Pantothenate <=> ADP + D-4'-Phosphopantothenate (R03018, EC 2.7.1.33). Catalysed by type III pantothenate kinase: Alvin_0286.
2) D-4'-Phosphopantothenate <=> (R)-4'-Phosphopantothenoyl-L-cysteine. CTP + D-4'-Phosphopantothenate + L-Cysteine <=> CMP + Diphosphate + (R)-4'-Phosphopantothenoyl-L-cysteine (R04231, EC 6.3.2.5). Catalysed by phosphopantothenoylcysteine decarboxylase / phosphopantothenate---cysteine ligase: Alvin_2992.
3) (R)-4'-Phosphopantothenoyl-L-cysteine <=> Pantetheine 4'-phosphate. (R)-4'-Phosphopantothenoyl-L-cysteine <=> Pantetheine 4'-phosphate + CO2 (R03269, EC 4.1.1.36). Catalysed by phosphopantothenoylcysteine decarboxylase / phosphopantothenate---cysteine ligase: Alvin_2992.
4) Pantetheine 4'-phosphate <=> Dephospho-CoA. ATP + Pantetheine 4'-phosphate <=> Diphosphate + Dephospho-CoA (R03035, EC 2.7.7.3). Catalysed by pantetheine-phosphate adenylyltransferase: Alvin_2885.
5) Dephospho-CoA <=> CoA. ATP + Dephospho-CoA <=> ADP + CoA (R00130, EC 2.7.1.24). Catalysed by dephospho-CoA kinase: Alvin_0160.

[Biotin biosynthesis, pimeloyl-ACP/CoA => biotin (module M00123, complete in this genome)]
1) Pimeloyl-[acyl-carrier protein] <=> 8-Amino-7-oxononanoate. Pimeloyl-[acyl-carrier protein] + L-Alanine <=> 8-Amino-7-oxononanoate + Acyl-carrier protein + CO2 (R10124, EC 2.3.1.47). Catalysed by 8-amino-7-oxononanoate synthase: Alvin_0525.
2) New starting compound: Pimeloyl-CoA <=> 8-Amino-7-oxononanoate. Pimeloyl-CoA + L-Alanine <=> 8-Amino-7-oxononanoate + CoA + CO2 (R03210, EC 2.3.1.47). Catalysed by 8-amino-7-oxononanoate synthase: Alvin_0525.
3) 8-Amino-7-oxononanoate <=> 7,8-Diaminononanoate. S-Adenosyl-L-methionine + 8-Amino-7-oxononanoate <=> S-Adenosyl-4-methylthio-2-oxobutanoate + 7,8-Diaminononanoate (R03231, EC 2.6.1.62). Catalysed by adenosylmethionine---8-amino-7-oxononanoate aminotransferase: Alvin_1233.
4) 7,8-Diaminononanoate <=> Dethiobiotin. ATP + 7,8-Diaminononanoate + CO2 <=> ADP + Orthophosphate + Dethiobiotin (R03182, EC 6.3.3.3). Catalysed by dethiobiotin synthetase: Alvin_0522.
5) Dethiobiotin <=> Biotin. Dethiobiotin + Sulfur donor + 2 S-Adenosyl-L-methionine + 2 e- + 2 H+ <=> Biotin + 2 L-Methionine + 2 5'-Deoxyadenosine (R01078, EC 2.8.1.6). Catalysed by biotin synthase: Alvin_0526, Alvin_1972.

[Adenine ribonucleotide biosynthesis, IMP => ADP,ATP (module M00049, complete in this genome)]
1) IMP <=> N6-(1,2-Dicarboxyethyl)-AMP. GTP + IMP + L-Aspartate <=> GDP + Orthophosphate + N6-(1,2-Dicarboxyethyl)-AMP (R01135, EC 6.3.4.4). Catalysed by adenylosuccinate synthase: Alvin_1230.
2) N6-(1,2-Dicarboxyethyl)-AMP <=> AMP. N6-(1,2-Dicarboxyethyl)-AMP <=> Fumarate + AMP (R01083, EC 4.3.2.2). Catalysed by adenylosuccinate lyase: Alvin_1595.
3) AMP <=> ADP. ATP + AMP <=> 2 ADP (R00127, EC 2.7.4.3). Catalysed by adenylate kinase: Alvin_1417.
4) ADP <=> ATP. ATP + NDP <=> ADP + Nucleoside triphosphate (R00331, EC 2.7.4.6). Catalysed by nucleoside-diphosphate kinase: Alvin_1280.

[CMP-KDO biosynthesis, ribulose-5P => CMP-KDO (module M00063, complete in this genome)]
1) D-Ribulose 5-phosphate <=> D-Arabinose 5-phosphate. D-Arabinose 5-phosphate <=> D-Ribulose 5-phosphate (R01530, EC 5.3.1.13). Catalysed by arabinose-5-phosphate isomerase: Alvin_2842.
2) D-Arabinose 5-phosphate <=> 3-Deoxy-D-manno-octulosonate 8-phosphate. 3-Deoxy-D-manno-octulosonate 8-phosphate + Orthophosphate <=> Phosphoenolpyruvate + D-Arabinose 5-phosphate + H2O (R03254, EC 2.5.1.55). Catalysed by 2-dehydro-3-deoxyphosphooctonate aldolase (KDO 8-P synthase): Alvin_0390.
3) 3-Deoxy-D-manno-octulosonate 8-phosphate <=> 3-Deoxy-D-manno-octulosonate. 3-Deoxy-D-manno-octulosonate 8-phosphate + H2O <=> 3-Deoxy-D-manno-octulosonate + Orthophosphate (R03350, EC 3.1.3.45). Catalysed by 3-deoxy-D-manno-octulosonate 8-phosphate phosphatase (KDO 8-P phosphatase): Alvin_2843.
4) 3-Deoxy-D-manno-octulosonate <=> CMP-3-deoxy-D-manno-octulosonate. CTP + 3-Deoxy-D-manno-octulosonate <=> Diphosphate + CMP-3-deoxy-D-manno-octulosonate (R03351, EC 2.7.7.38). Catalysed by 3-deoxy-manno-octulosonate cytidylyltransferase (CMP-KDO synthetase): Alvin_1019.

[Isoleucine biosynthesis, pyruvate => 2-oxobutanoate (module M00535, complete in this genome)]
1) Pyruvate <=> (R)-2-Methylmalate. Acetyl-CoA + Pyruvate + H2O <=> (R)-2-Methylmalate + CoA (R07399, EC 2.3.3.21). Catalysed by (R)-citramalate synthase: Alvin_2959.
2) (R)-2-Methylmalate <=> 2-Methylmaleate. (R)-2-Methylmalate <=> 2-Methylmaleate + H2O (R03896, EC 4.2.1.35). Catalysed by 3-isopropylmalate/(R)-2-methylmalate dehydratase large subunit: Alvin_1608; 3-isopropylmalate/(R)-2-methylmalate dehydratase small subunit: Alvin_1607.
3) 2-Methylmaleate <=> D-erythro-3-Methylmalate. 2-Methylmaleate + H2O <=> D-erythro-3-Methylmalate (R03898, EC 4.2.1.35). Catalysed by 3-isopropylmalate/(R)-2-methylmalate dehydratase large subunit: Alvin_1608; 3-isopropylmalate/(R)-2-methylmalate dehydratase small subunit: Alvin_1607.
4) D-erythro-3-Methylmalate <=> 2-Oxobutanoate. 2-Oxobutanoate + CO2 + NADH + H+ <=> D-erythro-3-Methylmalate + NAD+ (R00994, EC 1.1.1.85). Catalysed by 3-isopropylmalate dehydrogenase: Alvin_1606.

[Glycine cleavage system (module M00621, complete in this genome)]
1) Glycine + Lipoylprotein <=> [Protein]-S8-aminomethyldihydrolipoyllysine + CO2 (R03425, EC 1.4.4.2). Catalysed by glycine cleavage system P protein (glycine dehydrogenase) subunit 1: Alvin_0913; glycine cleavage system P protein (glycine dehydrogenase) subunit 2: Alvin_0911.
2) [Protein]-S8-aminomethyldihydrolipoyllysine + Tetrahydrofolate <=> Dihydrolipoylprotein + 5,10-Methylenetetrahydrofolate + Ammonia (R04125, EC 2.1.2.10). Catalysed by glycine cleavage system T protein (aminomethyltransferase): Alvin_0915.
3) Dihydrolipoylprotein <=> Lipoylprotein. Dihydrolipoylprotein + NAD+ <=> Lipoylprotein + NADH + H+ (R03815, EC 1.8.1.4). Catalysed by dihydrolipoyl dehydrogenase: Alvin_0803.
4) From the substrate of step 2: Glycine + Tetrahydrofolate <=> Ammonia + 5,10-Methylenetetrahydrofolate. Glycine + Tetrahydrofolate + NAD+ <=> 5,10-Methylenetetrahydrofolate + Ammonia + CO2 + NADH + H+ (R01221, EC 1.4.1.27). Catalysed by glycine cleavage system P protein (glycine dehydrogenase) subunit 1: Alvin_0913; glycine cleavage system P protein (glycine dehydrogenase) subunit 2: Alvin_0911; dihydrolipoyl dehydrogenase: Alvin_0803; glycine cleavage system T protein (aminomethyltransferase): Alvin_0915; glycine cleavage system H protein: Alvin_0914.

[Leucine biosynthesis, 2-oxoisovalerate => 2-oxoisocaproate (module M00432, complete in this genome)]
1) 3-Methyl-2-oxobutanoic acid + Acetyl-CoA <=> alpha-Isopropylmalate. alpha-Isopropylmalate + CoA <=> Acetyl-CoA + 3-Methyl-2-oxobutanoic acid + H2O (R01213, EC 2.3.3.13). Catalysed by 2-isopropylmalate synthase: Alvin_0356, Alvin_1379.
2) alpha-Isopropylmalate => (2R,3S)-3-Isopropylmalate. alpha-Isopropylmalate <=> 2-Isopropylmaleate + H2O (R03968, EC 4.2.1.33). Catalysed by 3-isopropylmalate/(R)-2-methylmalate dehydratase large subunit: Alvin_1608; 3-isopropylmalate/(R)-2-methylmalate dehydratase small subunit: Alvin_1607. Then: (2R,3S)-3-Isopropylmalate <=> 2-Isopropylmaleate + H2O (R04001, EC 4.2.1.33). Catalysed by 3-isopropylmalate/(R)-2-methylmalate dehydratase large subunit: Alvin_1608; 3-isopropylmalate/(R)-2-methylmalate dehydratase small subunit: Alvin_1607.
3) (2R,3S)-3-Isopropylmalate <=> 4-Methyl-2-oxopentanoate. (2R,3S)-3-Isopropylmalate + NAD+ <=> (2S)-2-Isopropyl-3-oxosuccinate + NADH + H+ (R04426, EC 1.1.1.85). Catalysed by 3-isopropylmalate dehydrogenase: Alvin_1606. Then: 4-Methyl-2-oxopentanoate + CO2 <=> (2S)-2-Isopropyl-3-oxosuccinate (R01652). Non-enzymatic.

[Fatty acid biosynthesis, initiation (module M00082, complete in this genome)]
1) Acetyl-CoA <=> Malonyl-CoA. ATP + Acetyl-CoA + HCO3- <=> ADP + Orthophosphate + Malonyl-CoA (R00742, EC 6.4.1.2). Catalysed by acetyl-CoA carboxylase, biotin carboxylase subunit: Alvin_1906; acetyl-CoA carboxylase carboxyl transferase subunit alpha: Alvin_0693; acetyl-CoA carboxylase carboxyl transferase subunit beta: Alvin_1599; acetyl-CoA carboxylase biotin carboxyl carrier protein: Alvin_1907.
2) Malonyl-CoA <=> Malonyl-[acyl-carrier protein]. Malonyl-CoA + Acyl-carrier protein <=> CoA + Malonyl-[acyl-carrier protein] (R01626, EC 2.3.1.39). Catalysed by [acyl-carrier-protein] S-malonyltransferase: Alvin_1892.
3) From the substrate of step 1: Acetyl-CoA <=> Acetyl-[acyl-carrier protein]. Reaction R01624. No gene is listed for this step.
4) Acetyl-[acyl-carrier protein] + Malonyl-[acyl-carrier protein] <=> Acetoacetyl-[acp]. Reaction R04355 (Alvin_1889), as in step 1 of module M00083.
- Alternative to steps 3-4: Acetyl-CoA + Malonyl-[acyl-carrier protein] <=> Acetoacetyl-[acp]. Acetyl-CoA + Malonyl-[acyl-carrier protein] <=> Acetoacetyl-[acp] + CoA + CO2 (R10707, EC 2.3.1.180). Catalysed by 3-oxoacyl-[acyl-carrier-protein] synthase III: Alvin_1893.

[Dissimilatory sulfate reduction, sulfate => H2S (module M00596, complete in this genome)]
1) Sulfate <=> Adenylyl sulfate. ATP + Sulfate <=> Diphosphate + Adenylyl sulfate (R00529, EC 2.7.7.4). Catalysed by sulfate adenylyltransferase subunit 1: Alvin_2449; sulfate adenylyltransferase subunit 2: Alvin_2448; sulfate adenylyltransferase: Alvin_1118.
2) Adenylyl sulfate <=> Sulfite. AMP + Sulfite + FAD <=> Adenylyl sulfate + FADH2 (R08553, EC 1.8.99.2). Catalysed by adenylylsulfate reductase, subunit A: Alvin_1121; adenylylsulfate reductase, subunit B: Alvin_1120.
3) Sulfite <=> Protein-trisulfide. Protein-trisulfide + NAD+ + 3 H2O <=> Protein dithiol + Sulfite + NADH + H+ (R00861, EC 1.8.1.22). Catalysed by dissimilatory sulfite reductase alpha subunit: dsrA (Alvin_1251); dissimilatory sulfite reductase beta subunit: dsrB (Alvin_1252); dissimilatory sulfite reductase flavoprotein subunit: dsrL (Alvin_1259).
4) Protein-trisulfide <=> Hydrogen sulfide. Hydrogen sulfide + Protein dithiol + 2 p-Benzoquinone <=> Protein-trisulfide + 2 Hydroquinone (R13227, EC 1.8.5.10). Catalysed by [DsrC]-trisulfide reductase subunit M: dsrM (Alvin_1257); [DsrC]-trisulfide reductase subunit K: dsrK (Alvin_1258); [DsrC]-trisulfide reductase subunit J: dsrJ (Alvin_1260); [DsrC]-trisulfide reductase subunit O: dsrO (Alvin_1261); [DsrC]-trisulfide reductase subunit P: dsrP (Alvin_1262).

[Pyruvate oxidation, pyruvate => acetyl-CoA (module M00307, complete in this genome)]
1) Pyruvate + Thiamin diphosphate => 2-(alpha-Hydroxyethyl)thiamine diphosphate. Pyruvate + Thiamin diphosphate <=> 2-(alpha-Hydroxyethyl)thiamine diphosphate + CO2 (R00014, EC 1.2.4.1, 2.2.1.6). Catalysed by pyruvate dehydrogenase E1 component: Alvin_0805; acetolactate synthase I/II/III large subunit: Alvin_0948, Alvin_2602; acetolactate synthase I/III small subunit: Alvin_0949.
2) 2-(alpha-Hydroxyethyl)thiamine diphosphate + Enzyme N6-(lipoyl)lysine <=> [Dihydrolipoyllysine-residue acetyltransferase] S-acetyldihydrolipoyllysine + Thiamin diphosphate (R03270, EC 1.2.4.1). Catalysed by pyruvate dehydrogenase E1 component: Alvin_0805.
3) [Dihydrolipoyllysine-residue acetyltransferase] S-acetyldihydrolipoyllysine => Acetyl-CoA + Enzyme N6-(dihydrolipoyl)lysine. Acetyl-CoA + Enzyme N6-(dihydrolipoyl)lysine <=> CoA + [Dihydrolipoyllysine-residue acetyltransferase] S-acetyldihydrolipoyllysine (R02569, EC 2.3.1.12). Catalysed by pyruvate dehydrogenase E2 component (dihydrolipoyllysine-residue acetyltransferase): Alvin_0804.
- Alternative to steps 1-3: Pyruvate <=> Acetyl-CoA. Pyruvate + CoA + NAD+ <=> Acetyl-CoA + CO2 + NADH + H+ (R00209, EC 1.2.1.104). Catalysed by pyruvate dehydrogenase E1 component: Alvin_0805; dihydrolipoyl dehydrogenase: Alvin_0803; pyruvate dehydrogenase E2 component (dihydrolipoyllysine-residue acetyltransferase): Alvin_0804. Alternatively: 2 Reduced ferredoxin + Acetyl-CoA + CO2 + 2 H+ <=> 2 Oxidized ferredoxin + Pyruvate + CoA (R01196, EC 1.2.7.1). Catalysed by pyruvate-ferredoxin/flavodoxin oxidoreductase: Alvin_0264, Alvin_1172. Alternatively: Pyruvate + CoA + Oxidized flavodoxin <=> Acetyl-CoA + CO2 + Reduced flavodoxin (R10866, EC 1.2.8.1). Catalysed by pyruvate-ferredoxin/flavodoxin oxidoreductase: Alvin_0264, Alvin_1172.
4) Enzyme N6-(dihydrolipoyl)lysine <=> Enzyme N6-(lipoyl)lysine. Enzyme N6-(dihydrolipoyl)lysine + NAD+ <=> Enzyme N6-(lipoyl)lysine + NADH + H+ (R07618, EC 1.8.1.4). Catalysed by dihydrolipoyl dehydrogenase: Alvin_0803.

[dTDP-L-Rha biosynthesis, Glc-1P => dTDP-L-Rha (module M00793, complete in this genome)]
1) D-Glucose 1-phosphate <=> dTDP-glucose. dTTP + D-Glucose 1-phosphate <=> Diphosphate + dTDP-glucose (R02328, EC 2.7.7.24). Catalysed by glucose-1-phosphate thymidylyltransferase: Alvin_2735.
2) dTDP-glucose <=> dTDP-4-oxo-6-deoxy-D-glucose. dTDP-glucose <=> dTDP-4-oxo-6-deoxy-D-glucose + H2O (R06513, EC 4.2.1.46). Catalysed by dTDP-glucose 4,6-dehydratase: Alvin_2734.
3) dTDP-4-oxo-6-deoxy-D-glucose <=> dTDP-4-dehydro-beta-L-rhamnose (R06514, EC 5.1.3.13). Catalysed by dTDP-4-dehydrorhamnose 3,5-epimerase: Alvin_1935, Alvin_2736.
4) dTDP-4-dehydro-beta-L-rhamnose <=> dTDP-L-rhamnose. dTDP-L-rhamnose + NADP+ <=> dTDP-4-dehydro-beta-L-rhamnose + NADPH + H+ (R02777, EC 1.1.1.133). Catalysed by dTDP-4-dehydrorhamnose reductase: Alvin_2737.

[Glycogen biosynthesis, glucose-1P => glycogen/starch (module M00854, complete in this genome)]
1) D-Glucose 1-phosphate <=> UDP-glucose. UTP + D-Glucose 1-phosphate <=> Diphosphate + UDP-glucose (R00289, EC 2.7.7.9). Catalysed by UTP--glucose-1-phosphate uridylyltransferase: Alvin_2288.
2) UDP-glucose <=> Amylose. Reaction R00292. No gene is listed for this step.
3) From the substrate of step 1: D-Glucose 1-phosphate <=> ADP-glucose. ATP + D-Glucose 1-phosphate <=> Diphosphate + ADP-glucose (R00948, EC 2.7.7.27). Catalysed by glucose-1-phosphate adenylyltransferase: Alvin_1519, Alvin_1857, Alvin_2726.
4) ADP-glucose <=> Amylose. ADP-glucose + Amylose <=> ADP + Amylose (R02421, EC 2.4.1.21). Catalysed by starch synthase: Alvin_1476, Alvin_2128, Alvin_2754.
5) Amylose <=> Starch (R02110, EC 2.4.1.18). Catalysed by 1,4-alpha-glucan branching enzyme: Alvin_2725.

[Serine biosynthesis, glycerate-3P => serine (module M00020, complete in this genome)]
1) 3-Phospho-D-glycerate <=> 3-Phosphonooxypyruvate. 3-Phospho-D-glycerate + NAD+ <=> 3-Phosphonooxypyruvate + NADH + H+ (R01513, EC 1.1.1.95). Catalysed by D-3-phosphoglycerate dehydrogenase / 2-oxoglutarate reductase: Alvin_2085.
2) 3-Phosphonooxypyruvate <=> O-Phospho-L-serine. O-Phospho-L-serine + 2-Oxoglutarate <=> 3-Phosphonooxypyruvate + L-Glutamate (R04173, EC 2.6.1.52). Catalysed by phosphoserine aminotransferase: Alvin_1956, Alvin_1986.
3) O-Phospho-L-serine <=> L-Serine. O-Phospho-L-serine + H2O <=> L-Serine + Orthophosphate (R00582, EC 3.1.3.3). Catalysed by phosphoserine phosphatase: Alvin_2518.

[C10-C20 isoprenoid biosynthesis, bacteria (module M00364, complete in this genome)]
1) Dimethylallyl diphosphate + Isopentenyl diphosphate <=> Geranyl diphosphate. Dimethylallyl diphosphate + Isopentenyl diphosphate <=> Diphosphate + Geranyl diphosphate (R01658, EC 2.5.1.1). Catalysed by farnesyl diphosphate synthase: Alvin_0767; geranylgeranyl diphosphate synthase, type II: Alvin_2565.
2) Geranyl diphosphate + Isopentenyl diphosphate <=> trans,trans-Farnesyl diphosphate. Geranyl diphosphate + Isopentenyl diphosphate <=> Diphosphate + trans,trans-Farnesyl diphosphate (R02003, EC 2.5.1.10). Catalysed by farnesyl diphosphate synthase: Alvin_0767; geranylgeranyl diphosphate synthase, type II: Alvin_2565.
3) trans,trans-Farnesyl diphosphate + Isopentenyl diphosphate <=> Geranylgeranyl diphosphate. trans,trans-Farnesyl diphosphate + Isopentenyl diphosphate <=> Diphosphate + Geranylgeranyl diphosphate (R02061, EC 2.5.1.29). Catalysed by geranylgeranyl diphosphate synthase, type II: Alvin_2565.

[Proline biosynthesis, glutamate => proline (module M00015, complete in this genome)]
1) L-Glutamate <=> L-Glutamyl 5-phosphate. ATP + L-Glutamate <=> ADP + L-Glutamyl 5-phosphate (R00239, EC 2.7.2.11). Catalysed by glutamate 5-kinase: Alvin_2155.
2) L-Glutamyl 5-phosphate <=> L-Glutamate 5-semialdehyde. L-Glutamate 5-semialdehyde + Orthophosphate + NADP+ <=> L-Glutamyl 5-phosphate + NADPH + H+ (R03313, EC 1.2.1.41). Catalysed by glutamate-5-semialdehyde dehydrogenase: Alvin_2144.
3) L-Glutamate 5-semialdehyde <=> (S)-1-Pyrroline-5-carboxylate. L-Glutamate 5-semialdehyde <=> (S)-1-Pyrroline-5-carboxylate + H2O (R03314). Non-enzymatic.
4) (S)-1-Pyrroline-5-carboxylate <=> L-Proline. L-Proline + NADP+ <=> (S)-1-Pyrroline-5-carboxylate + NADPH + H+ (R01251, EC 1.5.1.2). Catalysed by pyrroline-5-carboxylate reductase: Alvin_2895.

[Phosphatidylethanolamine (PE) biosynthesis, PA => PS => PE (module M00093, complete in this genome)]
1) Phosphatidate <=> CDP-diacylglycerol. CTP + Phosphatidate <=> Diphosphate + CDP-diacylglycerol (R01799, EC 2.7.7.41). Catalysed by phosphatidate cytidylyltransferase: Alvin_2049.
2) CDP-diacylglycerol <=> Phosphatidylserine. CDP-diacylglycerol + L-Serine <=> CMP + Phosphatidylserine (R01800, EC 2.7.8.8). Catalysed by CDP-diacylglycerol---serine O-phosphatidyltransferase: Alvin_1863.
3) Phosphatidylserine <=> Phosphatidylethanolamine. Phosphatidylserine <=> Phosphatidylethanolamine + CO2 (R02055, EC 4.1.1.65). Catalysed by phosphatidylserine decarboxylase: Alvin_0548.

[Arginine biosynthesis, ornithine => arginine (module M00844, complete in this genome)]
1) Carbamoyl phosphate + L-Ornithine <=> L-Citrulline. Carbamoyl phosphate + L-Ornithine <=> Orthophosphate + L-Citrulline (R01398, EC 2.1.3.3). Catalysed by ornithine carbamoyltransferase: Alvin_1922.
2) L-Citrulline + L-Aspartate <=> N-(L-Arginino)succinate. ATP + L-Citrulline + L-Aspartate <=> AMP + Diphosphate + N-(L-Arginino)succinate (R01954, EC 6.3.4.5). Catalysed by argininosuccinate synthase: Alvin_2332.
3) N-(L-Arginino)succinate <=> L-Arginine + Fumarate. N-(L-Arginino)succinate <=> Fumarate + L-Arginine (R01086, EC 4.3.2.1). Catalysed by argininosuccinate lyase: Alvin_0495.

[UDP-Xyl/L-Ara biosynthesis, UDP-Glc => UDP-Xyl => UDP-L-Ala (module M00997, complete in this genome)]
1) UDP-glucose <=> UDP-glucuronate. UDP-glucose + H2O + 2 NAD+ <=> UDP-glucuronate + 2 NADH + 2 H+ (R00286, EC 1.1.1.22). Catalysed by UDPglucose 6-dehydrogenase: Alvin_2378.
2) UDP-glucuronate <=> UDP-D-xylose. UDP-glucuronate <=> UDP-D-xylose + CO2 (R01384, EC 4.1.1.35). Catalysed by UDP-glucuronate decarboxylase: Alvin_1966.
3) UDP-D-xylose <=> UDP-L-arabinose. UDP-L-arabinose <=> UDP-D-xylose (R01473, EC 5.1.3.5). Catalysed by UDP-arabinose 4-epimerase: Alvin_1965.

[GDP-Man biosynthesis, Fru-6P => GDP-Man (module M01000, complete in this genome)]
1) D-Fructose 6-phosphate <=> D-Mannose 6-phosphate. D-Mannose 6-phosphate <=> D-Fructose 6-phosphate (R00772, EC 5.3.1.8). Catalysed by mannose-1-phosphate guanylyltransferase / mannose-6-phosphate isomerase: Alvin_0920.
2) D-Mannose 6-phosphate <=> D-Mannose 1-phosphate (R01818, EC 5.4.2.8). Catalysed by phosphomannomutase: Alvin_2815.
3) D-Mannose 1-phosphate <=> GDP-mannose. GTP + D-Mannose 1-phosphate <=> Diphosphate + GDP-mannose (R00885, EC 2.7.7.13). Catalysed by mannose-1-phosphate guanylyltransferase / mannose-6-phosphate isomerase: Alvin_0920.

[Glutathione biosynthesis, glutamate => glutathione (module M00118, complete in this genome)]
1) L-Glutamate <=> gamma-L-Glutamyl-L-cysteine. ATP + L-Glutamate + L-Cysteine <=> ADP + Orthophosphate + gamma-L-Glutamyl-L-cysteine (R00894, EC 6.3.2.2). Catalysed by glutamate---cysteine ligase: Alvin_0800.
2) gamma-L-Glutamyl-L-cysteine <=> Glutathione. ATP + gamma-L-Glutamyl-L-cysteine + Glycine <=> ADP + Orthophosphate + Glutathione (R00497, EC 6.3.2.3). Catalysed by glutathione synthase: Alvin_0197.

[Phosphate acetyltransferase-acetate kinase pathway, acetyl-CoA => acetate (module M00579, complete in this genome)]
1) Acetyl-CoA <=> Acetyl phosphate. Acetyl-CoA + Orthophosphate <=> CoA + Acetyl phosphate (R00230, EC 2.3.1.8). Catalysed by phosphate acetyltransferase: Alvin_0609.
2) Acetyl phosphate <=> Acetate. ATP + Acetate <=> ADP + Acetyl phosphate (R00315, EC 2.7.2.1). Catalysed by acetate kinase: Alvin_0610.

[CAM (Crassulacean acid metabolism), light (module M00169, complete in this genome)]
1) (S)-Malate <=> Pyruvate + CO2. (S)-Malate + NADP+ <=> Pyruvate + CO2 + NADPH + H+ (R00216, EC 1.1.1.40). Catalysed by malate dehydrogenase (oxaloacetate-decarboxylating)(NADP+): Alvin_3051.
2) Pyruvate <=> Phosphoenolpyruvate. ATP + Pyruvate + Orthophosphate <=> AMP + Phosphoenolpyruvate + Diphosphate (R00206, EC 2.7.9.1). Catalysed by pyruvate, orthophosphate dikinase: Alvin_2105.

[Lipoic acid biosynthesis, plants and bacteria, octanoyl-ACP => dihydrolipoyl-E2/H (module M00881, complete in this genome)]
1) Octanoyl-[acp] <=> [Lipoyl-carrier protein E2]-N6-octanoyl-L-lysine. Reaction R12427. No gene is listed for this step.
2) [Lipoyl-carrier protein E2]-N6-octanoyl-L-lysine <=> Enzyme N6-(dihydrolipoyl)lysine. [Lipoyl-carrier protein E2]-N6-octanoyl-L-lysine + [Fe-S] cluster scaffold protein carrying a [4Fe-4S]2+ cluster + 2 S-Adenosyl-L-methionine + 2 Reduced [2Fe-2S] ferredoxin + 8 H+ <=> Enzyme N6-(dihydrolipoyl)lysine + [Fe-S] cluster scaffold protein + 2 Hydrogen sulfide + 4 Fe2+ + 2 L-Methionine + 2 5'-Deoxyadenosine + 2 Oxidized [2Fe-2S] ferredoxin (R12423, EC 2.8.1.8). Catalysed by lipoyl synthase: Alvin_2543.
3) From the substrate of step 1: Octanoyl-[acp] <=> [Glycine cleavage system H]-N6-octanoyl-L-lysine. Reaction R12428. No gene is listed for this step.
4) [Glycine cleavage system H]-N6-octanoyl-L-lysine <=> Dihydrolipoylprotein. [Glycine cleavage system H]-N6-octanoyl-L-lysine + [Fe-S] cluster scaffold protein carrying a [4Fe-4S]2+ cluster + 2 S-Adenosyl-L-methionine + 2 Reduced [2Fe-2S] ferredoxin + 8 H+ <=> Dihydrolipoylprotein + [Fe-S] cluster scaffold protein + 2 Hydrogen sulfide + 4 Fe2+ + 2 L-Methionine + 2 5'-Deoxyadenosine + 2 Oxidized [2Fe-2S] ferredoxin (R12424, EC 2.8.1.8). Catalysed by lipoyl synthase: Alvin_2543.

[Reductive citrate cycle (Arnon-Buchanan cycle) (module M00173, partly present)]
1) Acetyl-CoA <=> Pyruvate. Reaction R01196 (Alvin_0264, Alvin_1172), as in the alternative to steps 1-3 of module M00307. Alternatively: Reaction R10866 (Alvin_0264, Alvin_1172), as in the alternative to steps 1-3 of module M00307.
2) Pyruvate <=> Phosphoenolpyruvate. ATP + Pyruvate + H2O <=> AMP + Phosphoenolpyruvate + Orthophosphate (R00199, EC 2.7.9.2). Catalysed by pyruvate, water dikinase: Alvin_0839. Alternatively: Reaction R00206 (Alvin_2105), as in step 2 of module M00169.
3) Phosphoenolpyruvate <=> Oxaloacetate. Orthophosphate + Oxaloacetate <=> H2O + Phosphoenolpyruvate + CO2 (R00345, EC 4.1.1.31). Catalysed by phosphoenolpyruvate carboxylase: Alvin_2986.
- Alternative to steps 2-3: Pyruvate <=> Oxaloacetate. ATP + Pyruvate + HCO3- <=> ADP + Orthophosphate + Oxaloacetate (R00344, EC 6.4.1.1). Catalysed by pyruvate carboxylase subunit A: Alvin_1669; pyruvate carboxylase subunit B: Alvin_1668.
4) Oxaloacetate <=> (S)-Malate. Reaction R00342. No gene is listed for this step.
5) (S)-Malate <=> Fumarate. (S)-Malate <=> Fumarate + H2O (R01082, EC 4.2.1.2). Catalysed by fumarate hydratase, class I: Alvin_0979.
6) Fumarate <=> Succinate. Quinone + Succinate <=> Hydroquinone + Fumarate (R02164, EC 1.3.5.1). Catalysed by succinate dehydrogenase flavoprotein subunit: Alvin_1961; succinate dehydrogenase iron-sulfur subunit: Alvin_1653; succinate dehydrogenase cytochrome b subunit: Alvin_1963; succinate dehydrogenase membrane anchor subunit: Alvin_1962.
7) Succinate <=> Succinyl-CoA. ATP + Succinate + CoA <=> ADP + Orthophosphate + Succinyl-CoA (R00405, EC 6.2.1.5). Catalysed by succinyl-CoA synthetase alpha subunit: Alvin_1506; succinyl-CoA synthetase beta subunit: Alvin_1505.
8) Succinyl-CoA <=> 2-Oxoglutarate. Reaction R01197. No gene is listed for this step.
9) 2-Oxoglutarate <=> Isocitrate. Reaction R00267 (Alvin_2218), as in step 3 of module M00010.
10) Isocitrate <=> cis-Aconitate. Reaction R01900 (Alvin_1513), as in step 2 of module M00010.
11) cis-Aconitate <=> Citrate. Reaction R01325 (Alvin_1513), as in step 2 of module M00010.
12) Citrate <=> (3S)-Citryl-CoA. Reaction R01322. No gene is listed for this step.
13) (3S)-Citryl-CoA <=> Oxaloacetate + Acetyl-CoA. Reaction R00354. No gene is listed for this step.

[Cobalamin biosynthesis, aerobic, uroporphyrinogen III => precorrin 2 => cobyrinate a,c-diamide (module M00925, partly present)]
1) Uroporphyrinogen III <=> Precorrin 2. Reaction R03194 (Alvin_2598), as in step 6 of module M00846.
2) Precorrin 2 <=> Precorrin 3A. S-Adenosyl-L-methionine + Precorrin 2 <=> S-Adenosyl-L-homocysteine + Precorrin 3A + H+ (R03948, EC 2.1.1.130). Catalysed by precorrin-2 C20-methyltransferase / precorrin-3B C17-methyltransferase: Alvin_1077.
3) Precorrin 3A <=> Precorrin 3B. Reaction R05217. No gene is listed for this step.
4) Precorrin 3B <=> Precorrin 4. S-Adenosyl-L-methionine + Precorrin 3B <=> S-Adenosyl-L-homocysteine + Precorrin 4 (R05180, EC 2.1.1.131). Catalysed by precorrin-2 C20-methyltransferase / precorrin-3B C17-methyltransferase: Alvin_1077.
5) Precorrin 4 <=> Precorrin 5. S-Adenosyl-L-methionine + Precorrin 4 <=> S-Adenosyl-L-homocysteine + Precorrin 5 (R05181, EC 2.1.1.133). Catalysed by precorrin-4/cobalt-precorrin-4 C11-methyltransferase: Alvin_1083.
6) Precorrin 5 <=> Precorrin 6X. Precorrin 6X + Acetate + S-Adenosyl-L-homocysteine <=> Precorrin 5 + S-Adenosyl-L-methionine + H2O (R05219, EC 2.1.1.152). Catalysed by precorrin-6A synthase: Alvin_2225.
7) Precorrin 6X <=> Precorrin 6Y. Precorrin 6Y + NADP+ <=> Precorrin 6X + NADPH + H+ (R05150, EC 1.3.1.54). Catalysed by precorrin-6A/cobalt-precorrin-6A reductase: Alvin_1078.
8) Precorrin 6Y <=> Precorrin 8X. 2 S-Adenosyl-L-methionine + Precorrin 6Y <=> 2 S-Adenosyl-L-homocysteine + Precorrin 8X + CO2 (R05149, EC 2.1.1.132). Catalysed by precorrin-6B C5,15-methyltransferase / cobalt-precorrin-6B C5,C15-methyltransferase: Alvin_1814.
9) Precorrin 8X <=> Hydrogenobyrinate (R05177, EC 5.4.99.61). Catalysed by precorrin-8X/cobalt-precorrin-8 methylmutase: Alvin_1076.
10) Hydrogenobyrinate <=> Hydrogenobyrinate a,c diamide. Hydrogenobyrinate + 2 L-Glutamine + 2 ATP + 2 H2O <=> Hydrogenobyrinate a,c diamide + 2 Orthophosphate + 2 L-Glutamate + 2 ADP (R05224, EC 6.3.5.9). Catalysed by cobyrinic acid a,c-diamide synthase: dsrN (Alvin_1263), Alvin_1817.
11) Hydrogenobyrinate a,c diamide <=> Cob(II)yrinate a,c diamide. Hydrogenobyrinate a,c diamide + Cobalt ion + ATP + H2O <=> Cob(II)yrinate a,c diamide + Orthophosphate + ADP + H+ (R05227, EC 6.6.1.2). Catalysed by cobaltochelatase CobS: Alvin_3277.

[Menaquinone biosynthesis, chorismate (+ polyprenyl-PP) => menaquinol (module M00116, partly present)]
1) Chorismate <=> Isochorismate (R01717, EC 5.4.4.2). Catalysed by menaquinone-specific isochorismate synthase: Alvin_0628.
2) Isochorismate <=> 2-Succinyl-5-enolpyruvyl-6-hydroxy-3-cyclohexene-1-carboxylate. Isochorismate + 2-Oxoglutarate <=> 2-Succinyl-5-enolpyruvyl-6-hydroxy-3-cyclohexene-1-carboxylate + CO2 (R08165, EC 2.2.1.9). Catalysed by 2-succinyl-5-enolpyruvyl-6-hydroxy-3-cyclohexene-1-carboxylate synthase: Alvin_0627.
3) 2-Succinyl-5-enolpyruvyl-6-hydroxy-3-cyclohexene-1-carboxylate <=> (1R,6R)-6-Hydroxy-2-succinylcyclohexa-2,4-diene-1-carboxylate. 2-Succinyl-5-enolpyruvyl-6-hydroxy-3-cyclohexene-1-carboxylate <=> (1R,6R)-6-Hydroxy-2-succinylcyclohexa-2,4-diene-1-carboxylate + Pyruvate (R08166, EC 4.2.99.20). Catalysed by 2-succinyl-6-hydroxy-2,4-cyclohexadiene-1-carboxylate synthase: Alvin_0765.
4) (1R,6R)-6-Hydroxy-2-succinylcyclohexa-2,4-diene-1-carboxylate <=> 2-Succinylbenzoate. 2-Succinylbenzoate + H2O <=> (1R,6R)-6-Hydroxy-2-succinylcyclohexa-2,4-diene-1-carboxylate (R04031, EC 4.2.1.113). Catalysed by o-succinylbenzoate synthase: Alvin_0622.
5) 2-Succinylbenzoate <=> 2-Succinylbenzoyl-CoA. ATP + 2-Succinylbenzoate + CoA <=> AMP + Diphosphate + 2-Succinylbenzoyl-CoA (R04030, EC 6.2.1.26). Catalysed by o-succinylbenzoate---CoA ligase: Alvin_2631.
6) 2-Succinylbenzoyl-CoA <=> 1,4-Dihydroxy-2-naphthoyl-CoA. 2-Succinylbenzoyl-CoA <=> 1,4-Dihydroxy-2-naphthoyl-CoA + H2O (R07263, EC 4.1.3.36). Catalysed by naphthoate synthase: Alvin_0624.
